Cardiolipin Biosynthesis CL(i-12:0/17:0/23:0/25:0) (SMP0665227)

Organism: Rattus norvegicus
Category: Metabolite Pathway / Metabolic
Propagated by homology from SMP0224718

Description:
Cardiolipin (CL) is an important component of the inner mitochondrial membrane where it constitutes about 20% of the total lipid composition. It is essential for the optimal function of numerous enzymes that are involved in mitochondrial energy metabolism (Wikipedia). Cardiolipin biosynthesis occurs mainly in the mitochondria, but there also exists an alternative synthesis route for CDP-diacylglycerol that takes place in the endoplasmic reticulum. This second route may supplement this pathway. All membrane-localized enzymes are coloured dark green in the image. First, dihydroxyacetone phosphate (or glycerone phosphate) from glycolysis is used by the cytosolic enzyme glycerol-3-phosphate dehydrogenase [NAD(+)] to synthesize sn-glycerol 3-phosphate. Second, the mitochondrial outer membrane enzyme glycerol-3-phosphate acyltransferase esterifies an acyl-group to the sn-1 position of sn-glycerol 3-phosphate to form 1-acyl-sn-glycerol 3-phosphate (lysophosphatidic acid or LPA). Third, the enzyme 1-acyl-sn-glycerol-3-phosphate acyltransferase converts LPA into phosphatidic acid (PA or 1,2-diacyl-sn-glycerol 3-phosphate) by esterifying an acyl-group to the sn-2 position of the glycerol backbone. PA is then transferred to the inner mitochondrial membrane to continue cardiolipin synthesis. Fourth, magnesium-dependent phosphatidate cytidylyltransferase catalyzes the conversion of PA into CDP-diacylglycerol. Fifth, CDP-diacylglycerol--glycerol-3-phosphate 3-phosphatidyltransferase synthesizes phosphatidylglycerophosphate (PGP). Sixth, phosphatidylglycerophosphatase and protein-tyrosine phosphatase dephosphorylates PGP to form phosphatidylglycerol (PG). Last, cardiolipin synthase catalyzes the synthesis of cardiolipin by transferring a phosphatidyl group from a second CDP-diacylglycerol to PG. It requires a divalent metal cation cofactor.

References:
PMID 15057822, PMID 22673903, PMID 15489334, PMID 15632090